Path2Models BMID000000140856: Galactose metabolism
Organism: Shewanella baltica (strain OS195)
10 reactions and 12 genes.
The model assigns no subsystems; reactions are grouped by the KEGG pathway of their KEGG reaction, so a group may be only a fragment of its pathway. Arrows are two-way because the pipeline did not curate directions.

1. alpha-D-Glucose 1-phosphate 1,6-phosphomutase, EC 5.4.2.10, 5.4.2.2, 5.4.2.5, 5.4.2.6, 5.4.2.8
   alpha-D-glucose 6-phosphate(2-) <-> alpha-D-glucose 1-phosphate(2-)  (intracellular)
   Genes: Sbal195_2196 or MetaCyc_GH6B_1630_MONOMER or MetaCyc_GH6B_2258_MONOMER
   KEGG R00959

2. UTP:alpha-D-glucose-1-phosphate uridylyltransferase, EC 2.7.7.9
   H(+) + diphosphate(3-) + UDP-D-glucose(2-) <-> H(+) + UTP (3-) + alpha-D-glucose 1-phosphate(2-)  (intracellular)
   Genes: Sbal195_1514 or MetaCyc_GH6B_1554_MONOMER
   KEGG R00289

3. UDP-glucose:alpha-D-galactose-1-phosphate uridylyltransferase, EC 2.7.7.12
   alpha-D-galactose 1-phosphate(2-) + UDP-D-glucose(2-) <-> alpha-D-glucose 1-phosphate(2-) + UDP-alpha-D-galactose  (intracellular)
   KEGG R00955

4. UDP-glucose 4-epimerase, EC 5.1.3.2
   UDP-D-glucose(2-) <-> UDP-alpha-D-galactose  (intracellular)
   Genes: Sbal195_1513 or MetaCyc_GH6B_1553_MONOMER
   KEGG R00291

5. UDP-D-galactopyranose furanomutase, EC 5.4.99.9
   UDP-alpha-D-galactose <-> UDP-alpha-D-galactofuranose  (intracellular)
   KEGG R00505

6. ATP:alpha-D-glucose 6-phosphotransferase, EC 2.7.1.1, 2.7.1.2
   H(+) + alpha-D-glucose 6-phosphate(2-) + ADP <-> ATP + alpha-D-glucose  (intracellular)
   Genes: Sbal195_1433
   KEGG R01786

7. alpha-D-Glucose 6-phosphate phosphohydrolase, EC 3.1.3.9
   H2O + alpha-D-glucose 6-phosphate(2-) <-> phosphate + alpha-D-glucose  (intracellular)
   Genes: Sbal195_1433
   KEGG R01788

8. sucrose glucohydrolase, EC 3.2.1.10, 3.2.1.20, 3.2.1.26, 3.2.1.48
   sucrose + H2O <-> beta-D-fructofuranose + D-glucopyranose  (intracellular)
   Genes: Sbal195_2086 or Sbal195_2445
   KEGG R00801, R06087

9. ATP:D-galactose 1-phosphotransferase, EC 2.7.1.6
   H(+) + alpha-D-galactose 1-phosphate(2-) + ADP <-> ATP + D-galactopyranose  (intracellular)
   Genes: Sbal195_0661
   KEGG R01092

10. N-acetyl-D-galactosamine 6-phosphate amidohydrolase, EC 3.5.1.25
   H2O + N-acetyl-D-galactosamine 6-phosphate <-> acetate + D-galactosamine 6-phosphate  (intracellular)
   Genes: MetaCyc_GH6B_1215_MONOMER
   KEGG R05168